Purine and Pyrimidine Biosynthesis in an organism or community that the file does not name
Subsystem of SRR9220350.asm1 (Gibbons-Lab/2021_microbiome_course_data), a genome-scale metabolic model of an organism or community that the file does not name. It holds 31 reactions and 35 genes.
The model file names no subsystems; reactions are grouped by the subsystem or pathway that their identifiers have in BiGG, VMH, KEGG or MetaCyc, so a group may be only a fragment of its pathway.

1. Phosphoribosylaminoimidazole carboxylase (mutase rxn) (AIRC3), EC 5.4.99.18
   5-amino-1-(5-phospho-D-ribosyl)imidazole-4-carboxylate <=> 5-phosphoribosyl-5-carboxyaminoimidazole  (cytosol)
   Genes: k141_160_31

2. Aminoimidazole riboside kinase (AIRSK)
   Aminoimidazole-riboside + ATP => ADP + 5-amino-1-(5-phospho-D-ribosyl)imidazole + 3 H+  (cytosol)
   Genes: k141_147_87

3. Phosphoribosylaminoimidazole carboxylase (AIRC2), EC 6.3.4.18
   5-amino-1-(5-phospho-D-ribosyl)imidazole + ATP + Bicarbonate => 5-phosphoribosyl-5-carboxyaminoimidazole + ADP + H+ + Phosphate  (cytosol)
   Genes: k141_160_32

4. Aspartate carbamoyltransferase (ASPCT), EC 2.1.3.2
   L-Aspartate + Carbamoyl phosphate => N-Carbamoyl-L-aspartate + H+ + Phosphate  (cytosol)
   Genes: k141_220_112 or k141_35_104 or (k141_220_111 and k141_220_112)

5. Dihydroorotase (DHORTS), EC 3.5.2.3
   (S)-Dihydroorotate + H2O <=> N-Carbamoyl-L-aspartate + H+  (cytosol)
   Genes: k141_11_15 or k141_13_178 or k141_160_93 or k141_220_112

6. CTP synthase (glutamine) (CTPS2), EC 6.3.4.2
   ATP + L-Glutamine + H2O + UTP => ADP + CTP + L-Glutamate + 2 H+ + Phosphate  (cytosol)
   Genes: k141_230_2

7. Dihydoorotic acid dehydrogenase (quinone8) (DHORD2)
   (S)-Dihydroorotate + Ubiquinone-8 => Orotate + Ubiquinol-8  (cytosol)
   Genes: k141_15_37

8. Orotate phosphoribosyltransferase (ORPT), EC 2.4.2.10
   Orotidine 5'-phosphate + Diphosphate <=> Orotate + 5-Phospho-alpha-D-ribose 1-diphosphate  (cytosol)
   Genes: k141_202_48

9. Glutamine phosphoribosyldiphosphate amidotransferase (GLUPRT), EC 2.4.2.14
   L-Glutamine + H2O + 5-Phospho-alpha-D-ribose 1-diphosphate => L-Glutamate + Diphosphate + 5-Phospho-beta-D-ribosylamine  (cytosol)
   Genes: k141_51_43

10. Phosphoribosylglycinamide synthase (PRAGSr), EC 6.3.4.13
   ATP + Glycine + 5-Phospho-beta-D-ribosylamine <=> ADP + N1-(5-Phospho-D-ribosyl)glycinamide + H+ + Phosphate  (cytosol)
   Genes: k141_218_2

11. Phosphoribosylglycinamide formyltransferase (GARFT), EC 2.1.2.2
   10-Formyltetrahydrofolate + N1-(5-Phospho-D-ribosyl)glycinamide <=> N2-Formyl-N1-(5-phospho-D-ribosyl)glycinamide + H+ + 5,6,7,8-Tetrahydrofolate  (cytosol)
   Genes: k141_146_19 or k141_218_2 or k141_88_113

12. Phosphoribosylformylglycinamidine synthase (PRFGS), EC 6.3.5.3
   ATP + N2-Formyl-N1-(5-phospho-D-ribosyl)glycinamide + L-Glutamine + H2O => ADP + 2-(Formamido)-N1-(5-phospho-D-ribosyl)acetamidine + L-Glutamate + 2 H+ + Phosphate  (cytosol)
   Genes: k141_146_78

13. Phosphoribosylaminoimidazole synthase (PRAIS), EC 6.3.3.1
   ATP + 2-(Formamido)-N1-(5-phospho-D-ribosyl)acetamidine => ADP + 5-amino-1-(5-phospho-D-ribosyl)imidazole + H+ + Phosphate  (cytosol)
   Genes: k141_146_18 or k141_218_2

14. Phosphoribosylaminoimidazolecarboxamide formyltransferase (AICART), EC 2.1.2.3
   10-Formyltetrahydrofolate + 5-Amino-1-(5-Phospho-D-ribosyl)imidazole-4-carboxamide <=> 5-Formamido-1-(5-phospho-D-ribosyl)imidazole-4-carboxamide + 5,6,7,8-Tetrahydrofolate  (cytosol)
   Genes: k141_218_1

15. IMP cyclohydrolase (IMPC), EC 2.1.2.3, 3.5.4.10
   H2O + IMP <=> 5-Formamido-1-(5-phospho-D-ribosyl)imidazole-4-carboxamide  (cytosol)
   Genes: k141_218_1

16. GAR transformylase-T (GART), EC 2.1.2.-
   ATP + Formate + N1-(5-Phospho-D-ribosyl)glycinamide => ADP + N2-Formyl-N1-(5-phospho-D-ribosyl)glycinamide + H+ + Phosphate  (cytosol)
   Genes: k141_146_19 or k141_88_113

17. Dihydroorotic acid (menaquinone-8) (DHORD5)
   (S)-Dihydroorotate + Menaquinone 8 => Menaquinol 8 + Orotate  (cytosol)
   Genes: k141_15_37

18. Dihydoorotic acid dehydrogenase  irreversible (DHORDi), EC 1.3.99.11
   (S)-Dihydroorotate + O2 => Hydrogen peroxide + Orotate  (cytosol)
   Genes: k141_114_127 or k141_15_37

19. Orotidine-5'-phosphate decarboxylase (OMPDC), EC 4.1.1.23
   H+ + Orotidine 5'-phosphate => CO2 + UMP  (cytosol)
   Genes: k141_202_48 or k141_49_32

20. Phosphoribosylaminoimidazolesuccinocarboxamide synthase (PRASCSi), EC 6.3.2.6
   5-amino-1-(5-phospho-D-ribosyl)imidazole-4-carboxylate + L-Aspartate + ATP => (S)-2-[5-Amino-1-(5-phospho-D-ribosyl)imidazole-4-carboxamido]succinate + ADP + H+ + Phosphate  (cytosol)
   Genes: k141_34_52

21. Adenylosuccinate lyase (ADSL2r), EC 4.3.2.2
   (S)-2-[5-Amino-1-(5-phospho-D-ribosyl)imidazole-4-carboxamido]succinate <=> 5-Amino-1-(5-Phospho-D-ribosyl)imidazole-4-carboxamide + Fumarate  (cytosol)
   Genes: k141_13_108

22. Adenylsuccinate lyase (ADSL1r), EC 4.3.2.2
   N6-(1,2-Dicarboxyethyl)-AMP <=> AMP + Fumarate  (cytosol)
   Genes: k141_13_108

23. Fumarate dependent DHORD (DHORDfum), EC 1.3.98.1
   (S)-Dihydroorotate + Fumarate => Orotate + Succinate  (cytosol)
   Genes: k141_15_37

24. Pseudouridine kinase (PSURIK)
   ATP + Pseudouridine => ADP + H+ + Pseudouridine 5 phosphate  (cytosol)
   Genes: k141_114_108

25. YUMP synthetase (YUMPS)
   Alpha-D-Ribose 5-phosphate + Uracil <=> H2O + Pseudouridine 5 phosphate  (cytosol)
   Genes: k141_114_109 or k141_35_79 or k141_53_49 or (k141_114_90 and k141_168_12 and k141_222_2)

26. Adenylosuccinate synthase (ADSS), EC 6.3.4.4
   L-Aspartate + GTP + IMP => N6-(1,2-Dicarboxyethyl)-AMP + GDP + 2 H+ + Phosphate  (cytosol)
   Genes: k141_220_42

27. Guanylate kinase  GMPdATP (GK2), EC 2.7.4.8
   DATP + GMP <=> DADP + GDP  (cytosol)
   Genes: k141_202_54

28. GMP reductase (GMPR), EC 1.7.1.7
   GMP + 2 H+ + NADPH => IMP + NADP+ + Ammonium  (cytosol)
   Genes: k141_35_35

29. IMP dehydrogenase (IMPD), EC 1.1.1.205
   H2O + IMP + NAD+ => H+ + NADH + Xanthosine 5'-phosphate  (cytosol)
   Genes: k141_146_28

30. GMP synthase (GMPS), EC 6.3.5.2
   ATP + Ammonium + Xanthosine 5'-phosphate => AMP + GMP + 2 H+ + Diphosphate  (cytosol)
   Genes: k141_146_27

31. GMP synthase (GMPS2), EC 6.3.5.2
   ATP + L-Glutamine + H2O + Xanthosine 5'-phosphate => AMP + L-Glutamate + GMP + 2 H+ + Diphosphate  (cytosol)
   Genes: k141_146_27

Genes: k141_13_108, k141_220_42, k141_218_1, k141_160_32, k141_160_31, k141_147_87, k141_220_112, k141_35_104, k141_220_111, k141_230_2, k141_15_37, k141_114_127, k141_11_15, k141_13_178, k141_160_93, k141_146_19, k141_218_2, k141_88_113, k141_202_54, k141_51_43, k141_35_35, k141_146_27, k141_146_28, k141_202_48, k141_49_32, k141_146_18, k141_34_52, k141_146_78, k141_114_108, k141_114_109, k141_35_79, k141_53_49, k141_114_90, k141_168_12, k141_222_2